Gut microbiome atlas model msp_0501: Biosynthesis of vancomycin group antibiotics
Organism: Megasphaera elsdenii (metagenomic species pangenome msp_0501)
3 reactions.
The model file names no subsystems; reactions are grouped by the subsystem or pathway that their identifiers have in BiGG, VMH, KEGG or MetaCyc, so a group may be only a fragment of its pathway.

reaction | equation | compartment | EC | gene rule | PMID
rxn04482 | FMN + (S)-4-Hydroxymandelate → FMNH2 + 4-Hydroxybenzoylformate | cytosol | - | - | -
rxn04475 | L-Tyrosine + 4-Hydroxybenzoylformate ⇌ p-hydroxyphenylpyruvate + L-4-Hydroxyphenylglycine | cytosol | 2.6.1.103 | - | -
rxn04483 | Pyridoxamine phosphate + 3,5-Dihydroxyphenylglyoxylate ⇌ Pyridoxal phosphate + 3,5-Dihydroxy-phenylglycine | cytosol | - | - | -